AOryzifermentans (Anna-cell/mimeco): inosine-5'-phosphate biosynthesis III
Organism: an organism or community that the file does not name
7 reactions and 4 genes.

1. N6-(1,2-dicarboxyethyl)AMP AMP-lyase (fumarate-forming) (rxn00800_c0), EC 4.3.2.2
   Adenylosuccinate <=> AMP + Fumarate  (cytosol)
   Genes: WP_089178944.1

2. 1-(5'-Phosphoribosyl)-5-amino-4-(N-succinocarboxamide)-imidazole AMP-lyase (rxn03136_c0), EC 4.3.2.2
   SAICAR <=> H+ + Fumarate + AICAR  (cytosol)
   Genes: WP_089178944.1

3. IMP 1,2-hydrolase (decyclizing) (rxn00832_c0), EC 3.5.4.10
   H2O + IMP <=> FAICAR  (cytosol)
   Genes: WP_089178459.1

4. 5-amino-1-(5-phospho-D-ribosyl)imidazole:carbon-dioxide ligase (ADP-forming) (rxn05114_c0), EC 6.3.4.18
   ATP + H2CO3 + AIR => Phosphate + H+ + ADP + 5-phosphoribosyl-5-carboxyaminoimidazole  (cytosol)
   Genes: WP_089178883.1

5. NCAIR synthetase and NCAIR mutase (rxn05229_c0), EC 6.3.4.18
   ATP + H2CO3 + AIR => Phosphate + H+ + ADP + 5'-Phosphoribosyl-4-carboxy-5-aminoimidazole  (cytosol)
   Genes: WP_089178883.1

6. 1-(5-Phosphoribosyl)-5-amino-4-carboxyimidazole:L-aspartate ligase (ADP-forming) (rxn03147_c0), EC 6.3.2.6
   ATP + L-Aspartate + 5'-Phosphoribosyl-4-carboxy-5-aminoimidazole => Phosphate + H+ + ADP + SAICAR  (cytosol)
   Genes: WP_089178943.1

7. phosphoribosylaminoimidazole carboxylase (ATP-dependent) (rxn10053_c0), EC 6.3.4.18
   H2O + CO2 + ATP + AIR => Phosphate + 2 H+ + ADP + 5'-Phosphoribosyl-4-carboxy-5-aminoimidazole  (cytosol)
   Genes: WP_089178883.1